Metabolic pathways - Bartonella apis (part 1 of 7)
KEGG pathway bapi01100
Organism: Bartonella apis (Prokaryotes > Bacteria > Alphaproteobacteria > Bartonella)
Genes are placed on KEGG's reference pathway by orthology. The organism may not use every step.
Class: Pathway map

Fatty acid biosynthesis, elongation (module M00083, complete in this genome):
1) Acetyl-[acyl-carrier protein] + Malonyl-[acyl-carrier protein] <=> Acetoacetyl-[acp]. Acetyl-[acyl-carrier protein] + Malonyl-[acyl-carrier protein] <=> Acetoacetyl-[acp] + CO2 + Acyl-carrier protein (R04355, EC 2.3.1.179, 2.3.1.41). Catalysed by 3-oxoacyl-[acyl-carrier-protein] synthase I: BBC0122_003030; 3-oxoacyl-[acyl-carrier-protein] synthase II: BBC0122_008720, BBC0122_010580, BBC0122_010590.
2) Acetoacetyl-[acp] <=> (3R)-3-Hydroxybutanoyl-[acyl-carrier protein]. (3R)-3-Hydroxybutanoyl-[acyl-carrier protein] + NADP+ <=> Acetoacetyl-[acp] + NADPH + H+ (R04533, EC 1.1.1.100). Catalysed by 3-oxoacyl-[acyl-carrier protein] reductase: BBC0122_004190, BBC0122_008700, BBC0122_010620.
3) (3R)-3-Hydroxybutanoyl-[acyl-carrier protein] <=> But-2-enoyl-[acyl-carrier protein]. (3R)-3-Hydroxybutanoyl-[acyl-carrier protein] <=> But-2-enoyl-[acyl-carrier protein] + H2O (R04428, EC 4.2.1.59). Catalysed by 3-hydroxyacyl-[acyl-carrier protein] dehydratase / trans-2-decenoyl-[acyl-carrier protein] isomerase: BBC0122_003040; 3-hydroxyacyl-[acyl-carrier-protein] dehydratase: BBC0122_009990.
4) But-2-enoyl-[acyl-carrier protein] <=> Butyryl-[acp]. Butyryl-[acp] + NAD+ <=> But-2-enoyl-[acyl-carrier protein] + NADH + H+ (R04429, EC 1.3.1.9). Catalysed by enoyl-[acyl-carrier protein] reductase I: BBC0122_003020, BBC0122_007020. Alternatively: Butyryl-[acp] + NADP+ <=> But-2-enoyl-[acyl-carrier protein] + NADPH + H+ (R04430, EC 1.3.1.10). Catalysed by enoyl-[acyl-carrier protein] reductase I: BBC0122_003020, BBC0122_007020.
5) Butyryl-[acp] + Malonyl-[acyl-carrier protein] <=> 3-Oxohexanoyl-[acp]. Butyryl-[acp] + Malonyl-[acyl-carrier protein] <=> 3-Oxohexanoyl-[acp] + CO2 + Acyl-carrier protein (R04952, EC 2.3.1.179, 2.3.1.41). Catalysed by 3-oxoacyl-[acyl-carrier-protein] synthase I: BBC0122_003030; 3-oxoacyl-[acyl-carrier-protein] synthase II: BBC0122_008720, BBC0122_010580, BBC0122_010590.
6) 3-Oxohexanoyl-[acp] <=> (3R)-3-Hydroxyhexanoyl-[acyl-carrier protein]. (3R)-3-Hydroxyhexanoyl-[acyl-carrier protein] + NADP+ <=> 3-Oxohexanoyl-[acp] + NADPH + H+ (R04953, EC 1.1.1.100). Catalysed by 3-oxoacyl-[acyl-carrier protein] reductase: BBC0122_004190, BBC0122_008700, BBC0122_010620.
7) (3R)-3-Hydroxyhexanoyl-[acyl-carrier protein] <=> trans-Hex-2-enoyl-[acp]. (3R)-3-Hydroxyhexanoyl-[acyl-carrier protein] <=> trans-Hex-2-enoyl-[acp] + H2O (R04954, EC 4.2.1.59). Catalysed by 3-hydroxyacyl-[acyl-carrier protein] dehydratase / trans-2-decenoyl-[acyl-carrier protein] isomerase: BBC0122_003040; 3-hydroxyacyl-[acyl-carrier-protein] dehydratase: BBC0122_009990.
8) trans-Hex-2-enoyl-[acp] <=> Hexanoyl-[acp]. Hexanoyl-[acp] + NAD+ <=> trans-Hex-2-enoyl-[acp] + NADH + H+ (R04955, EC 1.3.1.9). Catalysed by enoyl-[acyl-carrier protein] reductase I: BBC0122_003020, BBC0122_007020. Alternatively: Hexanoyl-[acp] + NADP+ <=> trans-Hex-2-enoyl-[acp] + NADPH + H+ (R04956, EC 1.3.1.10). Catalysed by enoyl-[acyl-carrier protein] reductase I: BBC0122_003020, BBC0122_007020.
9) Hexanoyl-[acp] + Malonyl-[acyl-carrier protein] <=> 3-Oxooctanoyl-[acp]. Hexanoyl-[acp] + Malonyl-[acyl-carrier protein] <=> 3-Oxooctanoyl-[acp] + CO2 + Acyl-carrier protein (R04957, EC 2.3.1.179, 2.3.1.41). Catalysed by 3-oxoacyl-[acyl-carrier-protein] synthase I: BBC0122_003030; 3-oxoacyl-[acyl-carrier-protein] synthase II: BBC0122_008720, BBC0122_010580, BBC0122_010590.
10) 3-Oxooctanoyl-[acp] <=> (3R)-3-Hydroxyoctanoyl-[acyl-carrier protein]. (3R)-3-Hydroxyoctanoyl-[acyl-carrier protein] + NADP+ <=> 3-Oxooctanoyl-[acp] + NADPH + H+ (R04536, EC 1.1.1.100). Catalysed by 3-oxoacyl-[acyl-carrier protein] reductase: BBC0122_004190, BBC0122_008700, BBC0122_010620.
11) (3R)-3-Hydroxyoctanoyl-[acyl-carrier protein] <=> trans-Oct-2-enoyl-[acp]. (3R)-3-Hydroxyoctanoyl-[acyl-carrier protein] <=> trans-Oct-2-enoyl-[acp] + H2O (R04537, EC 4.2.1.59). Catalysed by 3-hydroxyacyl-[acyl-carrier protein] dehydratase / trans-2-decenoyl-[acyl-carrier protein] isomerase: BBC0122_003040; 3-hydroxyacyl-[acyl-carrier-protein] dehydratase: BBC0122_009990.
12) trans-Oct-2-enoyl-[acp] <=> Octanoyl-[acp]. Octanoyl-[acp] + NAD+ <=> trans-Oct-2-enoyl-[acp] + NADH + H+ (R04958, EC 1.3.1.9). Catalysed by enoyl-[acyl-carrier protein] reductase I: BBC0122_003020, BBC0122_007020. Alternatively: Octanoyl-[acp] + NADP+ <=> trans-Oct-2-enoyl-[acp] + NADPH + H+ (R04959, EC 1.3.1.10). Catalysed by enoyl-[acyl-carrier protein] reductase I: BBC0122_003020, BBC0122_007020.
13) Octanoyl-[acp] + Malonyl-[acyl-carrier protein] <=> 3-Oxodecanoyl-[acp]. Octanoyl-[acp] + Malonyl-[acyl-carrier protein] <=> 3-Oxodecanoyl-[acp] + CO2 + Acyl-carrier protein (R04960, EC 2.3.1.179, 2.3.1.41). Catalysed by 3-oxoacyl-[acyl-carrier-protein] synthase I: BBC0122_003030; 3-oxoacyl-[acyl-carrier-protein] synthase II: BBC0122_008720, BBC0122_010580, BBC0122_010590.
14) 3-Oxodecanoyl-[acp] <=> (3R)-3-Hydroxydecanoyl-[acyl-carrier protein]. (3R)-3-Hydroxydecanoyl-[acyl-carrier protein] + NADP+ <=> 3-Oxodecanoyl-[acp] + NADPH (R04534, EC 1.1.1.100). Catalysed by 3-oxoacyl-[acyl-carrier protein] reductase: BBC0122_004190, BBC0122_008700, BBC0122_010620.
15) (3R)-3-Hydroxydecanoyl-[acyl-carrier protein] <=> trans-Dec-2-enoyl-[acp]. (3R)-3-Hydroxydecanoyl-[acyl-carrier protein] <=> trans-Dec-2-enoyl-[acp] + H2O (R04535, EC 4.2.1.59). Catalysed by 3-hydroxyacyl-[acyl-carrier protein] dehydratase / trans-2-decenoyl-[acyl-carrier protein] isomerase: BBC0122_003040; 3-hydroxyacyl-[acyl-carrier-protein] dehydratase: BBC0122_009990.
16) trans-Dec-2-enoyl-[acp] <=> Decanoyl-[acp]. Decanoyl-[acp] + NAD+ <=> trans-Dec-2-enoyl-[acp] + NADH + H+ (R04961, EC 1.3.1.9). Catalysed by enoyl-[acyl-carrier protein] reductase I: BBC0122_003020, BBC0122_007020. Alternatively: Decanoyl-[acp] + NADP+ <=> trans-Dec-2-enoyl-[acp] + NADPH + H+ (R04962, EC 1.3.1.10). Catalysed by enoyl-[acyl-carrier protein] reductase I: BBC0122_003020, BBC0122_007020.
17) Decanoyl-[acp] + Malonyl-[acyl-carrier protein] <=> 3-Oxododecanoyl-[acp]. Decanoyl-[acp] + Malonyl-[acyl-carrier protein] <=> 3-Oxododecanoyl-[acp] + CO2 + Acyl-carrier protein (R04963, EC 2.3.1.179, 2.3.1.41). Catalysed by 3-oxoacyl-[acyl-carrier-protein] synthase I: BBC0122_003030; 3-oxoacyl-[acyl-carrier-protein] synthase II: BBC0122_008720, BBC0122_010580, BBC0122_010590.
18) 3-Oxododecanoyl-[acp] <=> (3R)-3-Hydroxydodecanoyl-[acyl-carrier protein]. (3R)-3-Hydroxydodecanoyl-[acyl-carrier protein] + NADP+ <=> 3-Oxododecanoyl-[acp] + NADPH + H+ (R04964, EC 1.1.1.100). Catalysed by 3-oxoacyl-[acyl-carrier protein] reductase: BBC0122_004190, BBC0122_008700, BBC0122_010620.
19) (3R)-3-Hydroxydodecanoyl-[acyl-carrier protein] <=> trans-Dodec-2-enoyl-[acp]. (3R)-3-Hydroxydodecanoyl-[acyl-carrier protein] <=> trans-Dodec-2-enoyl-[acp] + H2O (R04965, EC 4.2.1.59). Catalysed by 3-hydroxyacyl-[acyl-carrier protein] dehydratase / trans-2-decenoyl-[acyl-carrier protein] isomerase: BBC0122_003040; 3-hydroxyacyl-[acyl-carrier-protein] dehydratase: BBC0122_009990.
20) trans-Dodec-2-enoyl-[acp] <=> Dodecanoyl-[acyl-carrier protein]. Dodecanoyl-[acyl-carrier protein] + NAD+ <=> trans-Dodec-2-enoyl-[acp] + NADH + H+ (R04724, EC 1.3.1.9). Catalysed by enoyl-[acyl-carrier protein] reductase I: BBC0122_003020, BBC0122_007020. Alternatively: Dodecanoyl-[acyl-carrier protein] + NADP+ <=> trans-Dodec-2-enoyl-[acp] + NADPH + H+ (R04725, EC 1.3.1.10). Catalysed by enoyl-[acyl-carrier protein] reductase I: BBC0122_003020, BBC0122_007020.
21) Dodecanoyl-[acyl-carrier protein] + Malonyl-[acyl-carrier protein] <=> 3-Oxotetradecanoyl-[acp]. Dodecanoyl-[acyl-carrier protein] + Malonyl-[acyl-carrier protein] <=> 3-Oxotetradecanoyl-[acp] + CO2 + Acyl-carrier protein (R04726, EC 2.3.1.179, 2.3.1.41). Catalysed by 3-oxoacyl-[acyl-carrier-protein] synthase I: BBC0122_003030; 3-oxoacyl-[acyl-carrier-protein] synthase II: BBC0122_008720, BBC0122_010580, BBC0122_010590.
22) 3-Oxotetradecanoyl-[acp] <=> (3R)-3-Hydroxytetradecanoyl-[acyl-carrier protein]. (3R)-3-Hydroxytetradecanoyl-[acyl-carrier protein] + NADP+ <=> 3-Oxotetradecanoyl-[acp] + NADPH + H+ (R04566, EC 1.1.1.100). Catalysed by 3-oxoacyl-[acyl-carrier protein] reductase: BBC0122_004190, BBC0122_008700, BBC0122_010620.
23) (3R)-3-Hydroxytetradecanoyl-[acyl-carrier protein] <=> trans-Tetradec-2-enoyl-[acp]. (3R)-3-Hydroxytetradecanoyl-[acyl-carrier protein] <=> trans-Tetradec-2-enoyl-[acp] + H2O (R04568, EC 4.2.1.59). Catalysed by 3-hydroxyacyl-[acyl-carrier protein] dehydratase / trans-2-decenoyl-[acyl-carrier protein] isomerase: BBC0122_003040; 3-hydroxyacyl-[acyl-carrier-protein] dehydratase: BBC0122_009990.
24) trans-Tetradec-2-enoyl-[acp] <=> Tetradecanoyl-[acp]. Tetradecanoyl-[acp] + NAD+ <=> trans-Tetradec-2-enoyl-[acp] + NADH + H+ (R04966, EC 1.3.1.9). Catalysed by enoyl-[acyl-carrier protein] reductase I: BBC0122_003020, BBC0122_007020. Alternatively: Tetradecanoyl-[acp] + NADP+ <=> trans-Tetradec-2-enoyl-[acp] + NADPH + H+ (R04967, EC 1.3.1.10). Catalysed by enoyl-[acyl-carrier protein] reductase I: BBC0122_003020, BBC0122_007020.
25) Tetradecanoyl-[acp] + Malonyl-[acyl-carrier protein] <=> 3-Oxohexadecanoyl-[acp]. Tetradecanoyl-[acp] + Malonyl-[acyl-carrier protein] <=> 3-Oxohexadecanoyl-[acp] + CO2 + Acyl-carrier protein (R04968, EC 2.3.1.179, 2.3.1.41). Catalysed by 3-oxoacyl-[acyl-carrier-protein] synthase I: BBC0122_003030; 3-oxoacyl-[acyl-carrier-protein] synthase II: BBC0122_008720, BBC0122_010580, BBC0122_010590.
26) 3-Oxohexadecanoyl-[acp] <=> (3R)-3-Hydroxypalmitoyl-[acyl-carrier protein]. (3R)-3-Hydroxypalmitoyl-[acyl-carrier protein] + NADP+ <=> 3-Oxohexadecanoyl-[acp] + NADPH + H+ (R04543, EC 1.1.1.100). Catalysed by 3-oxoacyl-[acyl-carrier protein] reductase: BBC0122_004190, BBC0122_008700, BBC0122_010620.
27) (3R)-3-Hydroxypalmitoyl-[acyl-carrier protein] <=> trans-Hexadec-2-enoyl-[acp]. (3R)-3-Hydroxypalmitoyl-[acyl-carrier protein] <=> trans-Hexadec-2-enoyl-[acp] + H2O (R04544, EC 4.2.1.59). Catalysed by 3-hydroxyacyl-[acyl-carrier protein] dehydratase / trans-2-decenoyl-[acyl-carrier protein] isomerase: BBC0122_003040; 3-hydroxyacyl-[acyl-carrier-protein] dehydratase: BBC0122_009990.
28) trans-Hexadec-2-enoyl-[acp] <=> Hexadecanoyl-[acp]. Hexadecanoyl-[acp] + NAD+ <=> trans-Hexadec-2-enoyl-[acp] + NADH + H+ (R04969, EC 1.3.1.9). Catalysed by enoyl-[acyl-carrier protein] reductase I: BBC0122_003020, BBC0122_007020. Alternatively: Hexadecanoyl-[acp] + NADP+ <=> trans-Hexadec-2-enoyl-[acp] + NADPH + H+ (R04970, EC 1.3.1.10). Catalysed by enoyl-[acyl-carrier protein] reductase I: BBC0122_003020, BBC0122_007020.

Citrate cycle (TCA cycle, Krebs cycle) (module M00009, complete in this genome):
1) Acetyl-CoA + Oxaloacetate <=> Citrate. Citrate + CoA <=> Acetyl-CoA + H2O + Oxaloacetate (R00351, EC 2.3.3.1). Catalysed by citrate synthase: BBC0122_010880.
2) Citrate <=> Isocitrate. Citrate <=> cis-Aconitate + H2O (R01325, EC 4.2.1.3). Catalysed by aconitate hydratase: BBC0122_002690. Then: Isocitrate <=> cis-Aconitate + H2O (R01900, EC 4.2.1.3). Catalysed by aconitate hydratase: BBC0122_002690. Alternatively: Citrate <=> Isocitrate (R01324, EC 4.2.1.3). Catalysed by aconitate hydratase: BBC0122_002690.
3) Isocitrate <=> 2-Oxoglutarate. Isocitrate + NADP+ <=> Oxalosuccinate + NADPH + H+ (R01899, EC 1.1.1.42). Catalysed by isocitrate dehydrogenase: BBC0122_013400. Then: Oxalosuccinate <=> 2-Oxoglutarate + CO2 (R00268, EC 1.1.1.42). Catalysed by isocitrate dehydrogenase: BBC0122_013400. Alternatively: Isocitrate + NADP+ <=> 2-Oxoglutarate + CO2 + NADPH + H+ (R00267, EC 1.1.1.42). Catalysed by isocitrate dehydrogenase: BBC0122_013400.
4) 2-Oxoglutarate + Enzyme N6-(lipoyl)lysine => [Dihydrolipoyllysine-residue succinyltransferase] S-succinyldihydrolipoyllysine. 2-Oxoglutarate + Thiamin diphosphate <=> 3-Carboxy-1-hydroxypropyl-ThPP + CO2 (R00621, EC 1.2.4.2). Catalysed by 2-oxoglutarate dehydrogenase E1 component: BBC0122_024520. Then: 3-Carboxy-1-hydroxypropyl-ThPP + Enzyme N6-(lipoyl)lysine <=> [Dihydrolipoyllysine-residue succinyltransferase] S-succinyldihydrolipoyllysine + Thiamin diphosphate (R03316, EC 1.2.4.2). Catalysed by 2-oxoglutarate dehydrogenase E1 component: BBC0122_024520. Alternatively: 2-Oxoglutarate + Enzyme N6-(lipoyl)lysine <=> [Dihydrolipoyllysine-residue succinyltransferase] S-succinyldihydrolipoyllysine + CO2 (R01700, EC 1.2.4.2). Catalysed by 2-oxoglutarate dehydrogenase E1 component: BBC0122_024520.
5) [Dihydrolipoyllysine-residue succinyltransferase] S-succinyldihydrolipoyllysine => Succinyl-CoA + Enzyme N6-(dihydrolipoyl)lysine. Succinyl-CoA + Enzyme N6-(dihydrolipoyl)lysine <=> CoA + [Dihydrolipoyllysine-residue succinyltransferase] S-succinyldihydrolipoyllysine (R02570, EC 2.3.1.61). Catalysed by 2-oxoglutarate dehydrogenase E2 component (dihydrolipoamide succinyltransferase): BBC0122_024510.
6) Enzyme N6-(dihydrolipoyl)lysine <=> Enzyme N6-(lipoyl)lysine. Enzyme N6-(dihydrolipoyl)lysine + NAD+ <=> Enzyme N6-(lipoyl)lysine + NADH + H+ (R07618, EC 1.8.1.4). Catalysed by dihydrolipoyl dehydrogenase: BBC0122_009320, BBC0122_024480.
7) Succinyl-CoA <=> Succinate. ATP + Succinate + CoA <=> ADP + Orthophosphate + Succinyl-CoA (R00405, EC 6.2.1.5). Catalysed by succinyl-CoA synthetase alpha subunit: BBC0122_024530; succinyl-CoA synthetase beta subunit: BBC0122_024540. Alternatively: Succinyl-CoA + Acetate <=> Acetyl-CoA + Succinate (R10343, EC 2.8.3.18). Catalysed by succinyl-CoA:acetate CoA-transferase: BBC0122_018120.
8) Succinate <=> Fumarate. Quinone + Succinate <=> Hydroquinone + Fumarate (R02164, EC 1.3.5.1). Catalysed by succinate dehydrogenase flavoprotein subunit: BBC0122_023480; succinate dehydrogenase iron-sulfur subunit: BBC0122_023470; succinate dehydrogenase cytochrome b subunit: BBC0122_023500; succinate dehydrogenase membrane anchor subunit: BBC0122_023490.
9) Fumarate <=> (S)-Malate. (S)-Malate <=> Fumarate + H2O (R01082, EC 4.2.1.2). Catalysed by fumarate hydratase, class II: BBC0122_004880.
10) (S)-Malate <=> Oxaloacetate. (S)-Malate + NAD+ <=> Oxaloacetate + NADH + H+ (R00342, EC 1.1.1.37). Catalysed by malate dehydrogenase: BBC0122_024550.

Valine/isoleucine biosynthesis, pyruvate => valine / 2-oxobutanoate => isoleucine (module M00019, complete in this genome):
1) Pyruvate <=> (S)-2-Acetolactate. (S)-2-Acetolactate + CO2 <=> 2 Pyruvate (R00226, EC 2.2.1.6). Catalysed by acetolactate synthase I/II/III large subunit: BBC0122_010830; acetolactate synthase I/III small subunit: BBC0122_010840.
2) (S)-2-Acetolactate <=> 3-Hydroxy-3-methyl-2-oxobutanoic acid (R05071, EC 1.1.1.86). Catalysed by ketol-acid reductoisomerase: BBC0122_015070.
3) 3-Hydroxy-3-methyl-2-oxobutanoic acid => (R)-2,3-Dihydroxy-3-methylbutanoate. (R)-2,3-Dihydroxy-3-methylbutanoate + NADP+ <=> 3-Hydroxy-3-methyl-2-oxobutanoic acid + NADPH + H+ (R04440, EC 1.1.1.86). Catalysed by ketol-acid reductoisomerase: BBC0122_015070.
  Alternative to steps 2-3: (S)-2-Acetolactate => (R)-2,3-Dihydroxy-3-methylbutanoate. (R)-2,3-Dihydroxy-3-methylbutanoate + NADP+ <=> (S)-2-Acetolactate + NADPH + H+ (R04439, EC 1.1.1.86). Catalysed by ketol-acid reductoisomerase: BBC0122_015070.
4) (R)-2,3-Dihydroxy-3-methylbutanoate <=> 3-Methyl-2-oxobutanoic acid. (R)-2,3-Dihydroxy-3-methylbutanoate <=> 3-Methyl-2-oxobutanoic acid + H2O (R04441, EC 4.2.1.9). Catalysed by dihydroxy-acid dehydratase: BBC0122_002400.
5) 3-Methyl-2-oxobutanoic acid <=> L-Valine. L-Valine + 2-Oxoglutarate <=> 3-Methyl-2-oxobutanoic acid + L-Glutamate (R01214, EC 2.6.1.42). Catalysed by branched-chain amino acid aminotransferase: BBC0122_012300.
6) New starting compound: 2-Oxobutanoate <=> (S)-2-Aceto-2-hydroxybutanoate. Pyruvate + 2-Oxobutanoate <=> (S)-2-Aceto-2-hydroxybutanoate + CO2 (R08648, EC 2.2.1.6). Catalysed by acetolactate synthase I/II/III large subunit: BBC0122_010830; acetolactate synthase I/III small subunit: BBC0122_010840.
7) (S)-2-Aceto-2-hydroxybutanoate <=> (R)-3-Hydroxy-3-methyl-2-oxopentanoate (R05069, EC 1.1.1.86). Catalysed by ketol-acid reductoisomerase: BBC0122_015070.
8) (R)-3-Hydroxy-3-methyl-2-oxopentanoate => (R)-2,3-Dihydroxy-3-methylpentanoate. (R)-2,3-Dihydroxy-3-methylpentanoate + NADP+ <=> (R)-3-Hydroxy-3-methyl-2-oxopentanoate + NADPH + H+ (R05068, EC 1.1.1.86). Catalysed by ketol-acid reductoisomerase: BBC0122_015070.
9) (R)-2,3-Dihydroxy-3-methylpentanoate <=> (S)-3-Methyl-2-oxopentanoic acid. (R)-2,3-Dihydroxy-3-methylpentanoate <=> (S)-3-Methyl-2-oxopentanoic acid + H2O (R05070, EC 4.2.1.9). Catalysed by dihydroxy-acid dehydratase: BBC0122_002400.
10) (S)-3-Methyl-2-oxopentanoic acid <=> L-Isoleucine. L-Isoleucine + 2-Oxoglutarate <=> (S)-3-Methyl-2-oxopentanoic acid + L-Glutamate (R02199, EC 2.6.1.42). Catalysed by branched-chain amino acid aminotransferase: BBC0122_012300.

De novo purine biosynthesis, PRPP + glutamine => IMP (module M00048, complete in this genome):
1) 5-Phospho-alpha-D-ribose 1-diphosphate + L-Glutamine <=> 5-Phosphoribosylamine. 5-Phosphoribosylamine + Diphosphate + L-Glutamate <=> L-Glutamine + 5-Phospho-alpha-D-ribose 1-diphosphate + H2O (R01072, EC 2.4.2.14). Catalysed by amidophosphoribosyltransferase: BBC0122_008580.
2) 5-Phosphoribosylamine <=> 5'-Phosphoribosylglycinamide. ATP + 5-Phosphoribosylamine + Glycine <=> ADP + Orthophosphate + 5'-Phosphoribosylglycinamide (R04144, EC 6.3.4.13). Catalysed by phosphoribosylamine---glycine ligase: BBC0122_006960.
3) 5'-Phosphoribosylglycinamide <=> 5'-Phosphoribosyl-N-formylglycinamide. 10-Formyltetrahydrofolate + 5'-Phosphoribosylglycinamide <=> Tetrahydrofolate + 5'-Phosphoribosyl-N-formylglycinamide (R04325, EC 2.1.2.2). Catalysed by phosphoribosylglycinamide formyltransferase 1: BBC0122_012440.
4) 5'-Phosphoribosyl-N-formylglycinamide <=> 2-(Formamido)-N1-(5'-phosphoribosyl)acetamidine. ATP + 5'-Phosphoribosyl-N-formylglycinamide + L-Glutamine + H2O <=> ADP + Orthophosphate + 2-(Formamido)-N1-(5'-phosphoribosyl)acetamidine + L-Glutamate (R04463, EC 6.3.5.3). Catalysed by phosphoribosylformylglycinamidine synthase subunit PurS: BBC0122_012600; phosphoribosylformylglycinamidine synthase subunit PurQ / glutaminase: BBC0122_012610; phosphoribosylformylglycinamidine synthase subunit PurL: BBC0122_012630.
5) 2-(Formamido)-N1-(5'-phosphoribosyl)acetamidine <=> Aminoimidazole ribotide. ATP + 2-(Formamido)-N1-(5'-phosphoribosyl)acetamidine <=> ADP + Orthophosphate + Aminoimidazole ribotide (R04208, EC 6.3.3.1). Catalysed by phosphoribosylformylglycinamidine cyclo-ligase: BBC0122_012430.
6) Aminoimidazole ribotide <=> 5-Carboxyamino-1-(5-phospho-D-ribosyl)imidazole. ATP + Aminoimidazole ribotide + HCO3- <=> ADP + Orthophosphate + 5-Carboxyamino-1-(5-phospho-D-ribosyl)imidazole (R07404, EC 6.3.4.18). Catalysed by 5-(carboxyamino)imidazole ribonucleotide synthase: BBC0122_022560.
7) 5-Carboxyamino-1-(5-phospho-D-ribosyl)imidazole <=> 1-(5-Phospho-D-ribosyl)-5-amino-4-imidazolecarboxylate (R07405, EC 5.4.99.18). Catalysed by 5-(carboxyamino)imidazole ribonucleotide mutase: BBC0122_022550.
8) 1-(5-Phospho-D-ribosyl)-5-amino-4-imidazolecarboxylate <=> 1-(5'-Phosphoribosyl)-5-amino-4-(N-succinocarboxamide)-imidazole. ATP + 1-(5-Phospho-D-ribosyl)-5-amino-4-imidazolecarboxylate + L-Aspartate <=> ADP + Orthophosphate + 1-(5'-Phosphoribosyl)-5-amino-4-(N-succinocarboxamide)-imidazole (R04591, EC 6.3.2.6). Catalysed by phosphoribosylaminoimidazole-succinocarboxamide synthase: BBC0122_012590.
9) 1-(5'-Phosphoribosyl)-5-amino-4-(N-succinocarboxamide)-imidazole <=> 1-(5'-Phosphoribosyl)-5-amino-4-imidazolecarboxamide. 1-(5'-Phosphoribosyl)-5-amino-4-(N-succinocarboxamide)-imidazole <=> Fumarate + 1-(5'-Phosphoribosyl)-5-amino-4-imidazolecarboxamide (R04559, EC 4.3.2.2). Catalysed by adenylosuccinate lyase: BBC0122_012560.
10) 1-(5'-Phosphoribosyl)-5-amino-4-imidazolecarboxamide <=> 1-(5'-Phosphoribosyl)-5-formamido-4-imidazolecarboxamide. 10-Formyltetrahydrofolate + 1-(5'-Phosphoribosyl)-5-amino-4-imidazolecarboxamide <=> Tetrahydrofolate + 1-(5'-Phosphoribosyl)-5-formamido-4-imidazolecarboxamide (R04560, EC 2.1.2.3). Catalysed by phosphoribosylaminoimidazolecarboxamide formyltransferase / IMP cyclohydrolase: BBC0122_023720.
11) 1-(5'-Phosphoribosyl)-5-formamido-4-imidazolecarboxamide <=> IMP. IMP + H2O <=> 1-(5'-Phosphoribosyl)-5-formamido-4-imidazolecarboxamide (R01127, EC 3.5.4.10). Catalysed by phosphoribosylaminoimidazolecarboxamide formyltransferase / IMP cyclohydrolase: BBC0122_023720.

Glycolysis (Embden-Meyerhof pathway), glucose => pyruvate (module M00001, complete in this genome):
1) alpha-D-Glucose <=> alpha-D-Glucose 6-phosphate. ATP + alpha-D-Glucose <=> ADP + alpha-D-Glucose 6-phosphate (R01786, EC 2.7.1.2). Catalysed by glucokinase: BBC0122_018270.
2) alpha-D-Glucose 6-phosphate <=> D-Fructose 6-phosphate (R13199, EC 5.3.1.9). Catalysed by glucose-6-phosphate isomerase: BBC0122_016950.
3) D-Fructose 6-phosphate <=> D-Fructose 1,6-bisphosphate. ATP + D-Fructose 6-phosphate <=> ADP + D-Fructose 1,6-bisphosphate (R00756, EC 2.7.1.11). Catalysed by 6-phosphofructokinase 2: BBC0122_011890.
4) D-Fructose 1,6-bisphosphate <=> Glycerone phosphate + D-Glyceraldehyde 3-phosphate (R01068, EC 4.1.2.13). Catalysed by fructose-bisphosphate aldolase, class I: BBC0122_022770.
5) Glycerone phosphate <=> D-Glyceraldehyde 3-phosphate. D-Glyceraldehyde 3-phosphate <=> Glycerone phosphate (R01015, EC 5.3.1.1). Catalysed by triosephosphate isomerase (TIM): BBC0122_009200.
6) D-Glyceraldehyde 3-phosphate <=> 3-Phospho-D-glyceroyl phosphate. D-Glyceraldehyde 3-phosphate + Orthophosphate + NAD+ <=> 3-Phospho-D-glyceroyl phosphate + NADH + H+ (R01061, EC 1.2.1.12). Catalysed by glyceraldehyde 3-phosphate dehydrogenase (phosphorylating): BBC0122_022790.
7) 3-Phospho-D-glyceroyl phosphate <=> 3-Phospho-D-glycerate. ATP + 3-Phospho-D-glycerate <=> ADP + 3-Phospho-D-glyceroyl phosphate (R01512, EC 2.7.2.3). Catalysed by phosphoglycerate kinase: BBC0122_022780.
8) 3-Phospho-D-glycerate <=> 2-Phospho-D-glycerate. 2-Phospho-D-glycerate <=> 3-Phospho-D-glycerate (R01518, EC 5.4.2.11). Catalysed by 2,3-bisphosphoglycerate-dependent phosphoglycerate mutase: BBC0122_018330.
9) 2-Phospho-D-glycerate <=> Phosphoenolpyruvate. 2-Phospho-D-glycerate <=> Phosphoenolpyruvate + H2O (R00658, EC 4.2.1.11). Catalysed by enolase 1/2/3: BBC0122_009250.
10) Phosphoenolpyruvate <=> Pyruvate. ATP + Pyruvate <=> ADP + Phosphoenolpyruvate (R00200, EC 2.7.1.40). Catalysed by pyruvate kinase: BBC0122_022830.

Lysine biosynthesis, succinyl-DAP pathway, aspartate => lysine (module M00016, complete in this genome):
1) L-Aspartate <=> 4-Phospho-L-aspartate. ATP + L-Aspartate <=> ADP + 4-Phospho-L-aspartate (R00480, EC 2.7.2.4). Catalysed by aspartate kinase: BBC0122_006270.
2) 4-Phospho-L-aspartate <=> L-Aspartate 4-semialdehyde. L-Aspartate 4-semialdehyde + Orthophosphate + NADP+ <=> 4-Phospho-L-aspartate + NADPH + H+ (R02291, EC 1.2.1.11). Catalysed by aspartate-semialdehyde dehydrogenase: BBC0122_020990.
3) L-Aspartate 4-semialdehyde <=> (2S,4S)-4-Hydroxy-2,3,4,5-tetrahydrodipicolinate. L-Aspartate 4-semialdehyde + Pyruvate <=> (2S,4S)-4-Hydroxy-2,3,4,5-tetrahydrodipicolinate + H2O (R10147, EC 4.3.3.7). Catalysed by 4-hydroxy-tetrahydrodipicolinate synthase: BBC0122_008210, BBC0122_019440.
4) (2S,4S)-4-Hydroxy-2,3,4,5-tetrahydrodipicolinate <=> 2,3,4,5-Tetrahydrodipicolinate. 2,3,4,5-Tetrahydrodipicolinate + NAD+ + H2O <=> (2S,4S)-4-Hydroxy-2,3,4,5-tetrahydrodipicolinate + NADH + H+ (R04198, EC 1.17.1.8). Catalysed by 4-hydroxy-tetrahydrodipicolinate reductase: BBC0122_018320. Alternatively: 2,3,4,5-Tetrahydrodipicolinate + NADP+ + H2O <=> (2S,4S)-4-Hydroxy-2,3,4,5-tetrahydrodipicolinate + NADPH + H+ (R04199, EC 1.17.1.8). Catalysed by 4-hydroxy-tetrahydrodipicolinate reductase: BBC0122_018320.
5) 2,3,4,5-Tetrahydrodipicolinate <=> N-Succinyl-2-L-amino-6-oxoheptanedioate. Succinyl-CoA + 2,3,4,5-Tetrahydrodipicolinate + H2O <=> CoA + N-Succinyl-2-L-amino-6-oxoheptanedioate (R04365, EC 2.3.1.117). Catalysed by 2,3,4,5-tetrahydropyridine-2,6-dicarboxylate N-succinyltransferase: BBC0122_000670.
6) N-Succinyl-2-L-amino-6-oxoheptanedioate <=> N-Succinyl-LL-2,6-diaminoheptanedioate. N-Succinyl-LL-2,6-diaminoheptanedioate + 2-Oxoglutarate <=> N-Succinyl-2-L-amino-6-oxoheptanedioate + L-Glutamate (R04475, EC 2.6.1.17). Catalysed by acetylornithine/N-succinyldiaminopimelate aminotransferase: BBC0122_002570.
7) N-Succinyl-LL-2,6-diaminoheptanedioate <=> LL-2,6-Diaminoheptanedioate. N-Succinyl-LL-2,6-diaminoheptanedioate + H2O <=> Succinate + LL-2,6-Diaminoheptanedioate (R02734, EC 3.5.1.18). Catalysed by succinyl-diaminopimelate desuccinylase: BBC0122_000720.
8) LL-2,6-Diaminoheptanedioate <=> meso-2,6-Diaminoheptanedioate (R02735, EC 5.1.1.7). Catalysed by diaminopimelate epimerase: BBC0122_024580.
9) meso-2,6-Diaminoheptanedioate <=> L-Lysine. meso-2,6-Diaminoheptanedioate <=> L-Lysine + CO2 (R00451, EC 4.1.1.20). Catalysed by diaminopimelate decarboxylase: BBC0122_000230.

Deoxyribonucleotide biosynthesis, ADP/GDP/CDP/UDP => dATP/dGTP/dCTP/dUTP (module M00053, complete in this genome):
1) ADP <=> dADP. dADP + Thioredoxin disulfide + H2O <=> Thioredoxin + ADP (R02017, EC 1.17.4.1). Catalysed by ribonucleoside-diphosphate reductase alpha chain: BBC0122_006460, BBC0122_010190; ribonucleoside-diphosphate reductase beta chain: BBC0122_006470.
2) dADP <=> dATP. ATP + dADP <=> ADP + dATP (R01137, EC 2.7.4.6). Catalysed by nucleoside-diphosphate kinase: BBC0122_008880.
3) New starting compound: GDP <=> dGDP. dGDP + Thioredoxin disulfide + H2O <=> GDP + Thioredoxin (R02019, EC 1.17.4.1). Catalysed by ribonucleoside-diphosphate reductase alpha chain: BBC0122_006460, BBC0122_010190; ribonucleoside-diphosphate reductase beta chain: BBC0122_006470.
4) dGDP <=> dGTP. ATP + dGDP <=> ADP + dGTP (R01857, EC 2.7.4.6). Catalysed by nucleoside-diphosphate kinase: BBC0122_008880.
5) New starting compound: CDP <=> dCDP. dCDP + Thioredoxin disulfide + H2O <=> Thioredoxin + CDP (R02024, EC 1.17.4.1). Catalysed by ribonucleoside-diphosphate reductase alpha chain: BBC0122_006460, BBC0122_010190; ribonucleoside-diphosphate reductase beta chain: BBC0122_006470.
6) dCDP <=> dCTP. ATP + dCDP <=> ADP + dCTP (R02326, EC 2.7.4.6). Catalysed by nucleoside-diphosphate kinase: BBC0122_008880.
7) New starting compound: UDP <=> dUDP. dUDP + Thioredoxin disulfide + H2O <=> Thioredoxin + UDP (R02018, EC 1.17.4.1). Catalysed by ribonucleoside-diphosphate reductase alpha chain: BBC0122_006460, BBC0122_010190; ribonucleoside-diphosphate reductase beta chain: BBC0122_006470.
8) dUDP <=> dUTP. ATP + dUDP <=> ADP + dUTP (R02331, EC 2.7.4.6). Catalysed by nucleoside-diphosphate kinase: BBC0122_008880.

Gluconeogenesis, oxaloacetate => fructose-6P (module M00003, complete in this genome):
1) Oxaloacetate <=> Phosphoenolpyruvate. ATP + Oxaloacetate <=> ADP + Phosphoenolpyruvate + CO2 (R00341, EC 4.1.1.49). Catalysed by phosphoenolpyruvate carboxykinase (ATP): BBC0122_001540.
2) Phosphoenolpyruvate <=> 2-Phospho-D-glycerate. Reaction R00658 (BBC0122_009250), as in step 9 of module M00001.
3) 2-Phospho-D-glycerate <=> 3-Phospho-D-glycerate. Reaction R01518 (BBC0122_018330), as in step 8 of module M00001.
4) 3-Phospho-D-glycerate <=> 3-Phospho-D-glyceroyl phosphate. Reaction R01512 (BBC0122_022780), as in step 7 of module M00001.
5) 3-Phospho-D-glyceroyl phosphate <=> D-Glyceraldehyde 3-phosphate. Reaction R01061 (BBC0122_022790), as in step 6 of module M00001.
6) D-Glyceraldehyde 3-phosphate <=> Glycerone phosphate. Reaction R01015 (BBC0122_009200), as in step 5 of module M00001.
7) Glycerone phosphate + D-Glyceraldehyde 3-phosphate <=> D-Fructose 1,6-bisphosphate. Reaction R01068 (BBC0122_022770), as in step 4 of module M00001.
8) D-Fructose 1,6-bisphosphate <=> D-Fructose 6-phosphate. D-Fructose 1,6-bisphosphate + H2O <=> D-Fructose 6-phosphate + Orthophosphate (R00762, EC 3.1.3.11). Catalysed by fructose-1,6-bisphosphatase II / sedoheptulose-1,7-bisphosphatase: BBC0122_012310.

Shikimate pathway, phosphoenolpyruvate + erythrose-4P => chorismate (module M00022, complete in this genome):
1) Phosphoenolpyruvate + D-Erythrose 4-phosphate <=> 2-Dehydro-3-deoxy-D-arabino-heptonate 7-phosphate. Phosphoenolpyruvate + D-Erythrose 4-phosphate + H2O <=> 2-Dehydro-3-deoxy-D-arabino-heptonate 7-phosphate + Orthophosphate (R01826, EC 2.5.1.54). Catalysed by 3-deoxy-7-phosphoheptulonate synthase: BBC0122_010960.
2) 2-Dehydro-3-deoxy-D-arabino-heptonate 7-phosphate <=> 3-Dehydroquinate. 2-Dehydro-3-deoxy-D-arabino-heptonate 7-phosphate <=> 3-Dehydroquinate + Orthophosphate (R03083, EC 4.2.3.4). Catalysed by 3-dehydroquinate synthase: BBC0122_000430.
3) 3-Dehydroquinate <=> 3-Dehydroshikimate. 3-Dehydroquinate <=> 3-Dehydroshikimate + H2O (R03084, EC 4.2.1.10). Catalysed by 3-dehydroquinate dehydratase II: BBC0122_002750.
4) 3-Dehydroshikimate <=> Shikimate. Shikimate + NADP+ <=> 3-Dehydroshikimate + NADPH + H+ (R02413, EC 1.1.1.25). Catalysed by shikimate dehydrogenase: BBC0122_000030.
5) Shikimate <=> Shikimate 3-phosphate. ATP + Shikimate <=> ADP + Shikimate 3-phosphate (R02412, EC 2.7.1.71). Catalysed by shikimate kinase: BBC0122_000420.
6) Shikimate 3-phosphate <=> 5-O-(1-Carboxyvinyl)-3-phosphoshikimate. Phosphoenolpyruvate + Shikimate 3-phosphate <=> Orthophosphate + 5-O-(1-Carboxyvinyl)-3-phosphoshikimate (R03460, EC 2.5.1.19). Catalysed by 3-phosphoshikimate 1-carboxyvinyltransferase: BBC0122_002460.
7) 5-O-(1-Carboxyvinyl)-3-phosphoshikimate <=> Chorismate. 5-O-(1-Carboxyvinyl)-3-phosphoshikimate <=> Chorismate + Orthophosphate (R01714, EC 4.2.3.5). Catalysed by chorismate synthase: BBC0122_007050.

UDP-MurNAc biosynthesis, Fru-6P => UDP-MurNAc (module M00995, complete in this genome):
1) D-Fructose 6-phosphate <=> D-Glucosamine 6-phosphate. L-Glutamine + D-Fructose 6-phosphate <=> L-Glutamate + D-Glucosamine 6-phosphate (R00768, EC 2.6.1.16). Catalysed by glutamine---fructose-6-phosphate transaminase (isomerizing): BBC0122_012030.
2) D-Glucosamine 6-phosphate <=> alpha-D-Glucosamine 1-phosphate. alpha-D-Glucosamine 1-phosphate <=> D-Glucosamine 6-phosphate (R02060, EC 5.4.2.10). Catalysed by phosphoglucosamine mutase: BBC0122_022410.
3) alpha-D-Glucosamine 1-phosphate <=> N-Acetyl-alpha-D-glucosamine 1-phosphate. Acetyl-CoA + alpha-D-Glucosamine 1-phosphate <=> CoA + N-Acetyl-alpha-D-glucosamine 1-phosphate (R05332, EC 2.3.1.157). Catalysed by bifunctional UDP-N-acetylglucosamine pyrophosphorylase / glucosamine-1-phosphate N-acetyltransferase: BBC0122_012040.
4) N-Acetyl-alpha-D-glucosamine 1-phosphate <=> UDP-N-acetyl-alpha-D-glucosamine. UTP + N-Acetyl-alpha-D-glucosamine 1-phosphate <=> Diphosphate + UDP-N-acetyl-alpha-D-glucosamine (R00416, EC 2.7.7.23). Catalysed by bifunctional UDP-N-acetylglucosamine pyrophosphorylase / glucosamine-1-phosphate N-acetyltransferase: BBC0122_012040.
5) UDP-N-acetyl-alpha-D-glucosamine <=> UDP-N-acetyl-3-(1-carboxyvinyl)-D-glucosamine. Phosphoenolpyruvate + UDP-N-acetyl-alpha-D-glucosamine <=> UDP-N-acetyl-3-(1-carboxyvinyl)-D-glucosamine + Orthophosphate (R00660, EC 2.5.1.7). Catalysed by UDP-N-acetylglucosamine 1-carboxyvinyltransferase: BBC0122_022100.
6) UDP-N-acetyl-3-(1-carboxyvinyl)-D-glucosamine <=> UDP-N-acetylmuramate. UDP-N-acetylmuramate + NAD+ <=> UDP-N-acetyl-3-(1-carboxyvinyl)-D-glucosamine + NADH + H+ (R03191, EC 1.3.1.98). Catalysed by UDP-N-acetylmuramate dehydrogenase: BBC0122_015360. Alternatively: UDP-N-acetylmuramate + NADP+ <=> UDP-N-acetyl-3-(1-carboxyvinyl)-D-glucosamine + NADPH + H+ (R03192, EC 1.3.1.98). Catalysed by UDP-N-acetylmuramate dehydrogenase: BBC0122_015360.

Tryptophan biosynthesis, chorismate => tryptophan (module M00023, complete in this genome):
1) Chorismate <=> Anthranilate. Chorismate + Ammonia <=> Anthranilate + Pyruvate + H2O (R00985, EC 4.1.3.27). Catalysed by anthranilate synthase: BBC0122_016710. Alternatively: Chorismate + L-Glutamine <=> Anthranilate + Pyruvate + L-Glutamate (R00986, EC 4.1.3.27). Catalysed by anthranilate synthase: BBC0122_016710.
2) Anthranilate <=> N-(5-Phospho-D-ribosyl)anthranilate. N-(5-Phospho-D-ribosyl)anthranilate + Diphosphate <=> Anthranilate + 5-Phospho-alpha-D-ribose 1-diphosphate (R01073, EC 2.4.2.18). Catalysed by anthranilate phosphoribosyltransferase: BBC0122_009180.
3) N-(5-Phospho-D-ribosyl)anthranilate <=> 1-(2-Carboxyphenylamino)-1-deoxy-D-ribulose 5-phosphate (R03509, EC 5.3.1.24). Catalysed by phosphoribosylanthranilate isomerase: BBC0122_001980.
